Reactions with no subsystem in Rhodothermus marinus (strain ATCC 43812 / DSM 4252 / R-10) (part 2 of 5)
Subsystem of Path2Models BMID000000140351, a genome-scale metabolic model of Rhodothermus marinus (strain ATCC 43812 / DSM 4252 / R-10). It holds 711 reactions and 478 genes.

138. MNXR37718_i, EC 4.2.1.96
   4a-hydroxytetrahydrobiopterin ⇌ H2O + 7,8-dihydrobiopterin  (intracellular)
   Genes: MetaCyc_GJJ8_1278_MONOMER

139. acyl-[acyl-carrier-protein]:NAD+ oxidoreductase, EC 1.3.1.9
   H(+) + NADH(2-) + a trans-2-enoyl-[acyl-carrier protein] ⇌ NAD(+) + acyl-[acyl-carrier protein]  (intracellular)
   Genes: MetaCyc_GJJ8_400_MONOMER

140. MNXR63780_i
   phosphate + acyl-[acyl-carrier protein] ⇌ acyl monophosphate + holo-[acyl-carrier protein]  (intracellular)

141. MNXR37894_i, EC 2.3.1.-
   1-acyl-sn-glycerol 3-phosphate + phosphate ⇌ acyl monophosphate + sn-glycerol 3-phosphate(2-)  (intracellular)
   Genes: MetaCyc_GJJ8_1298_MONOMER

142. Acyl phosphate phosphohydrolase, EC 3.6.1.7
   H(+) + fatty acid anion + phosphate ⇌ acyl monophosphate + H2O  (intracellular)
   Genes: MetaCyc_GJJ8_1845_MONOMER

143. MNXR63856_i
   sn-glycerol 1-phosphate(2-) + a diacylglycerol prolipoprotein ⇌ a prolipoprotein + sn-glycerol 3-phosphate(2-)  (intracellular)
   Genes: MetaCyc_GJJ8_1651_MONOMER

144. Glycerophosphodiester glycerophosphohydrolase, EC 3.1.4.46
   H2O + glycerol 1-phosphodiester ⇌ H(+) + sn-glycerol 3-phosphate(2-) + a primary alcohol  (intracellular)
   Genes: MetaCyc_GJJ8_2235_MONOMER

145. Carboxylic-ester hydrolase, EC 3.1.1.1
   H(+) + fatty acid anion + a primary alcohol ⇌ carboxylic ester + H2O  (intracellular)
   Genes: MetaCyc_GJJ8_423_MONOMER

146. phosphate-monoester phosphohydrolase, EC 3.1.3.1, 3.1.3.2
   a primary alcohol + phosphate ⇌ phosphate monoester (0) + H2O  (intracellular)
   Genes: MetaCyc_GJJ8_1386_MONOMER or MetaCyc_GJJ8_1432_MONOMER or MetaCyc_GJJ8_538_MONOMER or MetaCyc_GJJ8_1269_MONOMER

147. MNXR62107_i, EC 1.8.1.-
   H2O + NAD(+) + a primary alcohol ⇌ H(+) + NADH(2-) + alkyl hydroperoxide  (intracellular)
   Genes: MetaCyc_GJJ8_39_MONOMER or MetaCyc_GJJ8_101_MONOMER or MetaCyc_GJJ8_1047_MONOMER or MetaCyc_GJJ8_1509_MONOMER or MetaCyc_GJJ8_1517_MONOMER or MetaCyc_GJJ8_1851_MONOMER or MetaCyc_GJJ8_1933_MONOMER or MetaCyc_GJJ8_1940_MONOMER or MetaCyc_GJJ8_1941_MONOMER or MetaCyc_GJJ8_2187_MONOMER

148. MNXR23952_i, EC 1.3.1.9
   H(+) + NADH(2-) + a trans dodec-2-enoyl-[acp] ⇌ a dodecanoyl-[acp] + NAD(+)  (intracellular)

149. MNXR63796_i, EC 2.3.1.41
   H(+) + a dodecanoyl-[acp] + malonyl-CoA ⇌ CoA + CO(2) + a 3-oxo-myristoyl-[acp]  (intracellular)
   Genes: MetaCyc_GJJ8_110_MONOMER or MetaCyc_GJJ8_2496_MONOMER or MetaCyc_GJJ8_2855_MONOMER

150. MNXR20389_i, EC 1.4.4.2
   glycine + a [glycine-cleavage complex H protein] N6-lipoyl-L-lysine ⇌ a [glycine-cleavage complex H protein] N6-aminomethyldihydrolipoyl-L-lysine + CO(2)  (intracellular)

151. MNXR20390_i, EC 2.1.2.10
   a [glycine-cleavage complex H protein] N6-aminomethyldihydrolipoyl-L-lysine + (6S)-5,6,7,8-tetrahydrofolate ⇌ a [glycine-cleavage complex H protein] N6-dihydrolipoyl-L-lysine + NH4(+) + (6R)-5,10-methylenetetrahydrofolate  (intracellular)
   Genes: MetaCyc_GJJ8_1837_MONOMER

152. MNXR23378_i, EC 1.8.1.4
   H(+) + NADH(2-) + a [glycine-cleavage complex H protein] N6-lipoyl-L-lysine ⇌ a [glycine-cleavage complex H protein] N6-dihydrolipoyl-L-lysine + NAD(+)  (intracellular)
   Genes: MetaCyc_GJJ8_2010_MONOMER

153. MNXR23949_i, EC 1.3.1.9
   H(+) + NADH(2-) + a trans hex-2-enoyl-[acp] ⇌ a hexanoyl-[acp] + NAD(+)  (intracellular)

154. MNXR23866_i, EC 1.3.1.39
   H(+) + NADPH + a trans hex-2-enoyl-[acp] ⇌ NADP(+) + a hexanoyl-[acp]  (intracellular)
   Genes: MetaCyc_GJJ8_400_MONOMER

155. MNXR63793_i, EC 2.3.1.41
   H(+) + a hexanoyl-[acp] + malonyl-CoA ⇌ CoA + CO(2) + a 3-oxo-octanoyl-[acp]  (intracellular)
   Genes: MetaCyc_GJJ8_110_MONOMER or MetaCyc_GJJ8_2496_MONOMER or MetaCyc_GJJ8_2855_MONOMER

156. 2-oxoglutarate:oxygen oxidoreductase (decarboxylating, ethylene-forming), EC 1.13.12.19
   2 H(+) + 2-oxoglutarate + dioxygen ⇌ 3 CO(2) + H2O + ethene  (intracellular)

157. MNXR9564_i, EC 1.14.11.34
   H(+) + N(omega)-hydroxyarginine + CO(2) + succinate(2-) ⇌ 2-oxoglutarate + dioxygen + L-argininium(1+)  (intracellular)

158. L-Lysine:2-oxoglutarate 6-aminotransferase, EC 2.6.1.36
   2-oxoglutarate + L-lysinium(1+) ⇌ allysine zwitterion + L-glutamate  (intracellular)
   Genes: Rmar_2194 or MetaCyc_GJJ8_2238_MONOMER

159. MNXR63614_i, EC 6.3.5.11
   2 H2O + 2 ATP + 2 L-glutamine zwitterion + cobyrinate ⇌ 3 H(+) + 2 ADP + 2 L-glutamate + 2 phosphate + cob(II)yrinic acid a,c diamide(4-)  (intracellular)
   Genes: MetaCyc_GJJ8_466_MONOMER or MetaCyc_GJJ8_777_MONOMER or MetaCyc_GJJ8_1538_MONOMER or MetaCyc_GJJ8_2371_MONOMER

160. MNXR37110_i, EC 6.3.2.17
   ATP + an N10-formyl-tetrahydrofolate + L-glutamate ⇌ ADP + an N10-formyl-tetrahydrofolate + phosphate  (intracellular)
   Genes: MetaCyc_GJJ8_2354_MONOMER

161. MNXR22733_i, EC 3.5.4.9
   5,10-methenyl-tetrahydropteroyl-[γ-Glu](n) + H2O ⇌ an N10-formyl-tetrahydrofolate  (intracellular)
   Genes: MetaCyc_GJJ8_971_MONOMER

162. MNXR37935_i, EC 6.3.2.17
   a 5,10-methylene-tetrahydrofolate + ATP + L-glutamate ⇌ a 5,10-methylene-tetrahydrofolate + ADP + phosphate  (intracellular)
   Genes: MetaCyc_GJJ8_2354_MONOMER

163. MNXR37108_i, EC 6.3.2.17
   a tetrahydrofolate-glutamate + ATP + L-glutamate ⇌ a tetrahydrofolate-glutamate + ADP + phosphate  (intracellular)
   Genes: MetaCyc_GJJ8_2354_MONOMER

164. MNXR63001_i
   L-glutamate + N-acetylglutaminylglutamine amide ⇌ L-glutamine zwitterion + N-acetylglutaminylglutamine  (intracellular)
   Genes: MetaCyc_GJJ8_1541_MONOMER or MetaCyc_GJJ8_2850_MONOMER

165. L-glutamate:ferredoxin oxidoreductase (deaminating), EC 1.4.7.1
   3 H(+) + NH4(+) + 2 reduced ferredoxin + 2-oxoglutarate ⇌ 2 oxidized ferredoxin + H2O + L-glutamate  (intracellular)
   Genes: MetaCyc_GJJ8_1290_MONOMER or MetaCyc_GJJ8_1289_MONOMER

166. MNXR57132_i, EC 1.2.7.4
   H(+) + CO(2) + reduced ferredoxin ⇌ oxidized ferredoxin + H2O + carbon monoxide  (intracellular)
   Genes: MetaCyc_GJJ8_2818_MONOMER or MetaCyc_GJJ8_2819_MONOMER

167. MNXR58298_i, EC 1.2.99.2
   H2O + carbon monoxide + an oxidized electron acceptor ⇌ CO(2) + AH2  (intracellular)
   Genes: MetaCyc_GJJ8_2818_MONOMER or MetaCyc_GJJ8_2819_MONOMER or MetaCyc_GJJ8_543_MONOMER

168. MNXR63686_i, EC 1.1.1.-
   H(+) + 2-dehydro-L-idonate + AH2 ⇌ L-sorbosone 2,6-lactone + H2O + an oxidized electron acceptor  (intracellular)
   Genes: MetaCyc_GJJ8_525_MONOMER

169. MNXR63616_i
   L-xylo-hexos-2-ulose ⇌ L-sorbosone 2,6-lactone  (intracellular)

170. MNXR63618_i
   H(+) + ascorbate + AH2 ⇌ L-sorbosone 1,4-lactone + an oxidized electron acceptor  (intracellular)
   Genes: MetaCyc_GJJ8_525_MONOMER

171. MNXR63617_i
   L-xylo-hexos-2-ulose ⇌ L-sorbosone 1,4-lactone  (intracellular)

172. hydrogen:(acceptor) oxidoreductase, EC 1.12.1.2, 1.12.2.1, 1.12.99.6
   AH2 ⇌ an oxidized electron acceptor + H2  (intracellular)

173. MNXR62255_i
   2 H(+) + ascorbate + an oxidized electron acceptor ⇌ AH2 + Ascorbate radical  (intracellular)

174. MNXR63289_i
   H(+) + 2-acetyllactate + an oxidized electron acceptor ⇌ CO(2) + butane-2,3-dione + AH2  (intracellular)

175. (R)-2-hydroxy-acid:acceptor 2-oxidoreductase, EC 1.1.99.6
   pyruvate + AH2 ⇌ (R)-lactate + an oxidized electron acceptor  (intracellular)
   Genes: MetaCyc_GJJ8_260_MONOMER or MetaCyc_GJJ8_1506_MONOMER or MetaCyc_GJJ8_2217_MONOMER

176. NADH:acceptor oxidoreductase, EC 1.6.99.3, 1.6.99.5
   H(+) + NADH(2-) + an oxidized electron acceptor ⇌ AH2 + NAD(+)  (intracellular)
   Genes: MetaCyc_GJJ8_2205_MONOMER or MetaCyc_GJJ8_2199_MONOMER or MetaCyc_GJJ8_2681_MONOMER or MetaCyc_GJJ8_1275_MONOMER or MetaCyc_GJJ8_1276_MONOMER or MetaCyc_GJJ8_1279_MONOMER or MetaCyc_GJJ8_2088_MONOMER or MetaCyc_GJJ8_2196_MONOMER or MetaCyc_GJJ8_2198_MONOMER or MetaCyc_GJJ8_2203_MONOMER

177. MNXR57578_i, EC 4.1.99.19
   2 H(+) + 2-iminoacetate + 5'-deoxyadenosine + L-methionine zwitterion + 4-methylphenol + an oxidized electron acceptor ⇌ S-adenosyl-L-methionine + AH2 + L-tyrosine zwitterion  (intracellular)

178. L-sorbose:acceptor 1-oxidoreductase, EC 1.1.99.32
   AH2 + L-xylo-hexos-2-ulose ⇌ L-sorbopyranose + an oxidized electron acceptor  (intracellular)

179. D-Sorbitol:(acceptor) 1-oxidoreductase, EC 1.1.99.21
   AH2 + L-sorbopyranose ⇌ D-glucitol + an oxidized electron acceptor  (intracellular)

180. D-Gluconate:acceptor 2-oxidoreductase, EC 1.1.99.3
   AH2 + 2-dehydro-D-gluconate ⇌ D-gluconate + an oxidized electron acceptor  (intracellular)
   Genes: MetaCyc_GJJ8_2842_MONOMER

181. MNXR63485_i, EC 1.97.1.3
   AH2 + poly(sulfide) macromolecule ⇌ poly(sulfide) macromolecule + hydrogen sulfide + an oxidized electron acceptor  (intracellular)
   Genes: MetaCyc_GJJ8_233_MONOMER

182. MNXR37787_i
   H(+) + poly(sulfide) macromolecule ⇌ elemental sulfur + hydrogen sulfide  (intracellular)

183. MNXR24790_i
   elemental sulfur + glutathione ⇌ S-sulfanylglutathionate(1-)  (intracellular)

184. MNXR37333_i
   2 H(+) + 2 S-sulfanylglutathionate(1-) ⇌ bisorganyltrisulfane + hydrogen sulfide  (intracellular)

185. MNXR62000_i
   pyruvate + AH2 ⇌ (S)-lactate + an oxidized electron acceptor  (intracellular)
   Genes: MetaCyc_GJJ8_137_MONOMER

186. (S)-2-hydroxyglutarate:acceptor 2-oxidoreductase, EC 1.1.99.2
   (R)-2-hydroxyglutarate + an oxidized electron acceptor ⇌ 2-oxoglutarate + AH2  (intracellular)
   Genes: MetaCyc_GJJ8_2569_MONOMER

187. MNXR3069_i, EC 1.1.1.42
   D-threo-isocitrate(3-) + NADP(+) ⇌ CO(2) + 2-oxoglutarate + NADPH  (intracellular)
   Genes: MetaCyc_GJJ8_1433_MONOMER

188. MNXR3068_i, EC 1.1.1.286, 1.1.1.41
   D-threo-isocitrate(3-) + NAD(+) ⇌ NADH(2-) + CO(2) + 2-oxoglutarate  (intracellular)
   Genes: MetaCyc_GJJ8_2234_MONOMER

189. MNXR62231_i
   2-Hydroxymuconate semialdehyde + CO(2) ⇌ H(+) + H(+) + 2-hydroxy-5-carboxymuconate-6-semialdehyde  (intracellular)

190. MNXR21085_i
   H(+) + 2-hydroxy-5-carboxymuconate-6-semialdehyde ⇌ 3,4-dihydroxybenzoate + dioxygen  (intracellular)

191. superoxide:superoxide oxidoreductase, EC 1.15.1.1
   2 H(+) + 2 superoxide ⇌ hydrogen peroxide + dioxygen  (intracellular)
   Genes: MetaCyc_GJJ8_938_MONOMER or MetaCyc_GJJ8_1643_MONOMER

192. L-phenylalanine,tetrahydrobiopterin:oxygen oxidoreductase(4-hydroxylating), EC 1.14.16.1
   5,6,7,8-tetrahydrobiopterin + dioxygen + L-phenylalanine ⇌ 4a-hydroxytetrahydrobiopterin + L-tyrosine zwitterion  (intracellular)

193. R07465
   2-iminoacetate + C15815 + L-tyrosine zwitterion ⇌ 4-methyl-5-(2-phosphonatooxyethyl)thiazole(2-)  (intracellular)
   Genes: Rmar_2097

194. R07464
   4-methyl-5-(2-phosphonatooxyethyl)thiazole(2-) ⇌ C15815 + 1-deoxy-D-xylulose 5-phosphate(2-) + L-tyrosine zwitterion  (intracellular)
   Genes: Rmar_2097

195. RXN-14007
   1-methylthio-xylulose 5-phosphate: C6H11O7PS + 2 H(+) ⇌ 1-deoxy-D-xylulose 5-phosphate(2-) + methanethiol  (intracellular)
   Genes: MetaCyc_GJJ8_1918_MONOMER

196. O-acetyl-L-homoserine:methanethiol 3-amino-3-carboxypropyltransferase, EC 2.5.1.49, 4.2.99.10
   H(+) + acetate + L-methionine zwitterion ⇌ methanethiol + O-acetyl-L-homoserine zwitterion  (intracellular)
   Genes: MetaCyc_GJJ8_2480_MONOMER or MetaCyc_GJJ8_947_MONOMER or MetaCyc_GJJ8_2385_MONOMER

197. MNXR24802_i, EC 2.8.1.10
   2-iminoacetate + 1-deoxy-D-xylulose 5-phosphate(2-) + a thiocarboxy-adenylated-[ThiS-Protein] ⇌ a ThiS sulfur-carrier protein + 2 H2O + (R,Z)- 2-(2-carboxy-4-methylthiazol-5(2H)-ylidene)ethyl phosphate  (intracellular)

198. MNXR24017_i, EC 2.7.7.73
   diphosphate(3-) + a carboxy-adenylated-[ThiS sulfur-carrier protein] ⇌ a ThiS sulfur-carrier protein + ATP  (intracellular)

199. MNXR62641_i, EC 2.5.1.3
   2 H(+) + 2-Methyl-4-amino-5-hydroxymethylpyrimidine diphosphate + (R,Z)- 2-(2-carboxy-4-methylthiazol-5(2H)-ylidene)ethyl phosphate ⇌ diphosphate(3-) + CO(2) + thiamine(1+) monophosphate(2-)  (intracellular)
   Genes: MetaCyc_GJJ8_1745_MONOMER or MetaCyc_GJJ8_2138_MONOMER

200. MNXR24112_i, EC 1.2.4.1
   H(+) + pyruvate + a [pyruvate dehydrogenase E2 protein] N6-lipoyl-L-lysine ⇌ CO(2) + a [pyruvate dehydrogenase E2 protein] N6-S-acetyldihydrolipoyl-L-lysine  (intracellular)
   Genes: MetaCyc_GJJ8_1430_MONOMER

201. MNXR62612_i
   Thiamine diphosphate + a [pyruvate dehydrogenase E2 protein] N6-S-acetyldihydrolipoyl-L-lysine ⇌ a [pyruvate dehydrogenase E2 protein] N6-lipoyl-L-lysine + 2-Hydroxyethyl-ThPP  (intracellular)
   Genes: MetaCyc_GJJ8_1430_MONOMER

202. MNXR24110_i, EC 1.8.1.4
   H(+) + NADH(2-) + a [pyruvate dehydrogenase E2 protein] N6-lipoyl-L-lysine ⇌ a [pyruvate dehydrogenase E2 protein] N6-dihydrolipoyl-L-lysine + NAD(+)  (intracellular)

203. MNXR24111_i, EC 2.3.1.12
   CoA + a [pyruvate dehydrogenase E2 protein] N6-S-acetyldihydrolipoyl-L-lysine ⇌ a [pyruvate dehydrogenase E2 protein] N6-dihydrolipoyl-L-lysine + acetyl-CoA(4-)  (intracellular)

204. MNXR19386_i, EC 2.3.1.180
   CoA + CO(2) + an acetoacetyl-[acp] ⇌ acetyl-CoA(4-) + a malonyl-[acp]  (intracellular)
   Genes: MetaCyc_GJJ8_2595_MONOMER or MetaCyc_GJJ8_2740_MONOMER

205. MNXR37883_i, EC 2.3.1.41
   CO(2) + a 3-oxo-dodecanoyl-[acp] + holo-[acyl-carrier protein] ⇌ a decanoyl-[acp] + a malonyl-[acp]  (intracellular)
   Genes: MetaCyc_GJJ8_110_MONOMER or MetaCyc_GJJ8_2496_MONOMER or MetaCyc_GJJ8_2855_MONOMER

206. MNXR23951_i, EC 1.3.1.9
   H(+) + NADH(2-) + a trans-Δ2-decenoyl-[acp] ⇌ a decanoyl-[acp] + NAD(+)  (intracellular)

207. MNXR23872_i, EC 1.3.1.39
   H(+) + NADPH + a trans-Δ2-decenoyl-[acp] ⇌ NADP(+) + a decanoyl-[acp]  (intracellular)
   Genes: MetaCyc_GJJ8_400_MONOMER

208. MNXR63795_i, EC 2.3.1.41
   H(+) + a decanoyl-[acp] + malonyl-CoA ⇌ CoA + CO(2) + a 3-oxo-dodecanoyl-[acp]  (intracellular)
   Genes: MetaCyc_GJJ8_110_MONOMER or MetaCyc_GJJ8_2496_MONOMER or MetaCyc_GJJ8_2855_MONOMER

209. MNXR36778_i, EC 2.3.1.179
   a 3-oxo-cis-vaccenoyl-[acp] + CO(2) + holo-[acyl-carrier protein] ⇌ a palmitoleoyl-[acp] + a malonyl-[acp]  (intracellular)

210. MNXR37888_i, EC 3.1.2.14
   H2O + a palmitoleoyl-[acp] ⇌ H(+) + holo-[acyl-carrier protein] + palmitoleate  (intracellular)

211. MNXR37887_i, EC 3.1.2.14
   H2O + a palmitoyl-[acp] ⇌ H(+) + palmitate + holo-[acyl-carrier protein]  (intracellular)

212. MNXR63775_i, EC 3.1.2.14
   H2O + a stearoyl-[acp] ⇌ H(+) + stearate + holo-[acyl-carrier protein]  (intracellular)

213. MNXR38007_i, EC 2.3.1.51
   1-palmitoyl-sn-glycerol 3-phosphate + a palmitoyl-[acp] ⇌ dipalmitoyl phosphatidate + holo-[acyl-carrier protein]  (intracellular)
   Genes: MetaCyc_GJJ8_583_MONOMER

214. MNXR63931_i, EC 2.3.1.51
   a 1,2-diacylglycerol-3-phosphate + holo-[acyl-carrier protein] ⇌ 1-acyl-sn-glycerol 3-phosphate + a 2,3,4-saturated fatty acyl-[acp]  (intracellular)
   Genes: MetaCyc_GJJ8_583_MONOMER

215. acyl-ACP:1-acyl-sn-glycerol-3-phosphate 2-O-acyltransferase, EC 2.3.1.51
   a 1,2-diacylglycerol-3-phosphate + holo-[acyl-carrier protein] ⇌ 1-acyl-sn-glycerol 3-phosphate + acyl-[acyl-carrier protein]  (intracellular)
   Genes: MetaCyc_GJJ8_583_MONOMER

216. RXN-13835
   acyl-[acyl-carrier protein] + a reduced flavodoxin + dioxygen ⇌ a 7-hydroxy-long-chain acyl-[acp]: + an oxidized flavodoxin + H2O  (intracellular)

217. RXN-13837
   7-oxoheptanoyl-[acyl-carrier-protein]: + an oxidized flavodoxin + H2O ⇌ a pimelyl-[acp] + a reduced flavodoxin + H(+)  (intracellular)

218. MNXR21513_i, EC 3.1.1.85
   H(+) + a pimelyl-[acp] + methanol ⇌ a pimelyl-[acp] methyl ester + H2O  (intracellular)

219. MNXR21512_i, EC 1.3.1.10
   H(+) + an enoylpimelyl-[acp] methyl ester + NADPH ⇌ a pimelyl-[acp] methyl ester + NADP(+)  (intracellular)
   Genes: MetaCyc_GJJ8_400_MONOMER

220. MNXR64079_i, EC 1.1.1.100
   H(+) + a cis,cis-delta17,29-3-oxo-C48:2-[acp] + NADPH ⇌ a cis,cis-delta17,29-3-hydroxyC48:2-[acp] + NADP(+)  (intracellular)
   Genes: MetaCyc_GJJ8_2497_MONOMER or MetaCyc_GJJ8_2853_MONOMER

221. MNXR64035_i, EC 1.1.1.100
   H(+) + a cis-delta9-3-oxo-C28:1-[acp] + NADPH ⇌ a cis-delta9-3-hydroxyC28:1-[acp] + NADP(+)  (intracellular)
   Genes: MetaCyc_GJJ8_2497_MONOMER or MetaCyc_GJJ8_2853_MONOMER

222. Hg:NADP+ oxidoreductase, EC 1.16.1.1
   H(+) + mercury(0) + NADP(+) ⇌ Hg(2+) + NADPH  (intracellular)
   Genes: MetaCyc_GJJ8_1419_MONOMER

223. MNXR20754_i, EC 4.99.1.2
   H(+) + phenylmercury acetate ⇌ Hg(2+) + benzene + acetate  (intracellular)

224. O3-acetyl-L-serine:thiosulfate 2-amino-2-carboxyethyltransferase (reducing, L-cysteine-forming), EC 2.5.1.47, 2.5.1.49, 4.2.99.8
   H(+) + thioredoxin + trioxidosulfanidosulfate(1-) + O-acetyl-L-serine zwitterion ⇌ thioredoxin disulfide + acetate + L-cysteine zwitterion + HSO(3)(-)  (intracellular)
   Genes: Rmar_1677 or Rmar_0929 or Rmar_2339

225. citrate oxaloacetate-lyase (forming acetate from the pro-S carboxymethyl group of citrate), EC 4.1.3.6
   citrate ⇌ acetate + oxaloacetate  (intracellular)
   Genes: Rmar_2224

226. O3-Acetyl-L-serine acetate-lyase (adding hydrogen sulfide), EC 2.5.1.47
   2 H(+) + acetate + L-selenocysteine zwitterion ⇌ H(+) + O-acetyl-L-serine zwitterion + hydrogen selenide  (intracellular)
   Genes: MetaCyc_GJJ8_1710_MONOMER

227. MNXR62703_i
   H(+) + NADPH + glutathioselenol(1-) ⇌ NADP(+) + glutathione + hydrogen selenide  (intracellular)

228. MNXR62701_i
   H(+) + NADPH + selenodiglutathione(2-) ⇌ H(+) + NADP(+) + glutathione + glutathioselenol(1-)  (intracellular)

229. MNXR62674_i, EC 1.8.4.9
   3 H(+) + selenous acid + AMP + glutathione disulfide(2-) ⇌ 2 H(+) + adenosine 5'-phosphoselenate + 2 glutathione  (intracellular)

230. MNXR23659_i, EC 2.3.2.2
   hypoglycin A + glutathione ⇌ hypoglycin B + L-cysteinylglycine  (intracellular)
   Genes: MetaCyc_GJJ8_2150_MONOMER or MetaCyc_GJJ8_2593_MONOMER

231. MNXR64021_i, EC 1.1.1.100
   H(+) + a cis-delta11-3-oxo-C30:1-[acp] + NADPH ⇌ a cis-delta11-3-hydroxyC30:1-[acp] + NADP(+)  (intracellular)
   Genes: MetaCyc_GJJ8_2497_MONOMER or MetaCyc_GJJ8_2853_MONOMER

232. MNXR23882_i, EC 1.1.1.100
   H(+) + NADPH + a 3-oxo-palmitoyl-[acp] ⇌ an (R)-3-hydroxypalmitoyl-[acp] + NADP(+)  (intracellular)
   Genes: MetaCyc_GJJ8_2497_MONOMER or MetaCyc_GJJ8_2853_MONOMER

233. MNXR20008_i, EC 4.2.1.59
   H2O + a trans hexadecenoyl-[acp] ⇌ an (R)-3-hydroxypalmitoyl-[acp]  (intracellular)

234. MNXR64043_i, EC 1.1.1.100
   H(+) + a cis-delta21-3-oxo-C40:1-[acp] + NADPH ⇌ a cis-delta21-3-hydroxyC40:1-[acp] + NADP(+)  (intracellular)
   Genes: MetaCyc_GJJ8_2497_MONOMER or MetaCyc_GJJ8_2853_MONOMER

235. MNXR64012_i, EC 1.1.1.100
   H(+) + a cis-delta19-3-oxo-C38:1-[acp] + NADPH ⇌ a cis-delta19-3-hydroxyC38:1-[acp] + NADP(+)  (intracellular)
   Genes: MetaCyc_GJJ8_2497_MONOMER or MetaCyc_GJJ8_2853_MONOMER

236. MNXR64031_i, EC 1.1.1.100
   H(+) + a cis,cis-delta13,25-3-oxo-C44:2-[acp] + NADPH ⇌ a cis,cis-delta13,25-3-hydroxyC44:2-[acp] + NADP(+)  (intracellular)
   Genes: MetaCyc_GJJ8_2497_MONOMER or MetaCyc_GJJ8_2853_MONOMER

237. MNXR23892_i, EC 1.1.1.100
   H(+) + a 3-oxo-cis-vaccenoyl-[acp] + NADPH ⇌ a (R)-3-hydroxy-cis-vaccenoyl-[acp] + NADP(+)  (intracellular)
   Genes: MetaCyc_GJJ8_2497_MONOMER or MetaCyc_GJJ8_2853_MONOMER

238. MNXR23893_i, EC 4.2.1.59
   a (R)-3-hydroxy-cis-vaccenoyl-[acp] ⇌ a cis-vaccen-2-enoyl-[acp] + H2O  (intracellular)

239. MNXR23894_i
   H(+) + a cis-vaccen-2-enoyl-[acp] + NADPH ⇌ a cis-vaccenoyl-[acp] + NADP(+)  (intracellular)

240. MNXR37890_i, EC 3.1.2.14
   H(+) + cis-vaccenate + holo-[acyl-carrier protein] ⇌ a cis-vaccenoyl-[acp] + H2O  (intracellular)

241. MNXR20965_i, EC 1.1.1.100
   H(+) + a 3-oxo-cis-Δ7-tetradecenoyl-[acp] + NADPH ⇌ a 3R-hydroxy cis Δ7-tetradecenoyl-[acp] + NADP(+)  (intracellular)
   Genes: MetaCyc_GJJ8_2497_MONOMER or MetaCyc_GJJ8_2853_MONOMER

242. MNXR20966_i, EC 4.2.1.59
   a 3R-hydroxy cis Δ7-tetradecenoyl-[acp] ⇌ a trans-Δ3-cis-Δ7-tetradecenoyl-[acp] + H2O  (intracellular)

243. MNXR20967_i, EC 1.3.1.10
   H(+) + a trans-Δ3-cis-Δ7-tetradecenoyl-[acp] + NADPH ⇌ a cis-Δ7-tetradecenoyl-[acp] + NADP(+)  (intracellular)
   Genes: MetaCyc_GJJ8_400_MONOMER

244. MNXR37316_i, EC 2.3.1.41
   a 3-oxo-cis-Δ9-hexadecenoyl-[acp] + CO(2) + holo-[acyl-carrier protein] ⇌ a cis-Δ7-tetradecenoyl-[acp] + a malonyl-[acp]  (intracellular)
   Genes: MetaCyc_GJJ8_110_MONOMER or MetaCyc_GJJ8_2496_MONOMER or MetaCyc_GJJ8_2855_MONOMER

245. MNXR64018_i, EC 2.3.1.41
   a cis-delta19-C38:1-[acp] + a malonyl-[acp] ⇌ a cis-delta21-3-oxo-C40:1-[acp] + CO(2) + holo-[acyl-carrier protein]  (intracellular)
   Genes: MetaCyc_GJJ8_110_MONOMER or MetaCyc_GJJ8_2496_MONOMER or MetaCyc_GJJ8_2855_MONOMER

246. MNXR36854_i, EC 3.1.2.14
   H2O + an oleoyl-[acp] ⇌ oleate + holo-[acyl-carrier protein]  (intracellular)

247. MNXR37889_i, EC 3.1.2.14
   petroselinate + holo-[acyl-carrier protein] ⇌ a petroselinoyl-[acp] + H2O  (intracellular)

248. RXN3O-1803
   a palmitoyl-[acp] + a malonyl-[acp] ⇌ a 3-oxo-stearoyl-[acp] + CO(2) + holo-[acyl-carrier protein]  (intracellular)
   Genes: MetaCyc_GJJ8_110_MONOMER or MetaCyc_GJJ8_2496_MONOMER or MetaCyc_GJJ8_2855_MONOMER

249. MNXR23932_i, EC 1.1.1.100
   H(+) + a 3-oxo-stearoyl-[acp] + NADPH ⇌ a (R)-3-hydroxystearoyl-[acp] + NADP(+)  (intracellular)

250. MNXR23933_i, EC 4.2.1.59
   a trans-octadec-2-enoyl-[acp] + H2O ⇌ a (R)-3-hydroxystearoyl-[acp]  (intracellular)

251. MNXR64091_i, EC 1.1.1.100
   H(+) + a cis,cis-delta19,31-3-oxo-C50:2-[acp] + NADPH ⇌ a cis,cis-delta19,31-3-hydroxyC50:2-[acp] + NADP(+)  (intracellular)
   Genes: MetaCyc_GJJ8_2497_MONOMER or MetaCyc_GJJ8_2853_MONOMER

252. MNXR64085_i, EC 1.1.1.100
   H(+) + a cis,cis-delta11,29-3-oxo-C48:2-[acp] + NADPH ⇌ a cis,cis-delta11,29-3-hydroxy C48:2-[acp] + NADP(+)  (intracellular)
   Genes: MetaCyc_GJJ8_2497_MONOMER or MetaCyc_GJJ8_2853_MONOMER

253. MNXR64074_i, EC 1.1.1.100
   H(+) + a cis,cis-delta21,39-3-oxo-C58:2-[acp] + NADPH ⇌ a cis,cis-delta21,39-3-hydroxyC58:2-[acp] + NADP(+)  (intracellular)
   Genes: MetaCyc_GJJ8_2497_MONOMER or MetaCyc_GJJ8_2853_MONOMER

254. MNXR12304_i, EC 1.14.13.8
   nicotine N(1')-oxide + H2O + NADP(+) ⇌ (S)-nicotine + dioxygen + NADPH  (intracellular)
   Genes: MetaCyc_GJJ8_1496_MONOMER

255. RXN-13991
   a 7,8-dihydroxy-long-chain acyl-[acp]: + dioxygen + a reduced flavodoxin ⇌ 7-oxoheptanoyl-[acyl-carrier-protein]: + an n-alkanal + 2 H2O + an oxidized flavodoxin  (intracellular)

256. RXN-13834
   acyl-[acyl-carrier protein] + 2 a reduced flavodoxin + 3 dioxygen ⇌ a pimelyl-[acp] + an n-alkanal + 2 an oxidized flavodoxin + 3 H2O + H(+)  (intracellular)

257. MNXR37414_i, EC 2.3.1.47
   H(+) + a pimelyl-[acp] + L-alanine zwitterion ⇌ 8-amino-7-oxononanoic acid zwitterion + CO(2) + holo-[acyl-carrier protein]  (intracellular)
   Genes: MetaCyc_GJJ8_111_MONOMER

258. MNXR37790_i
   a 3-oxo-petroslinoyl-[acp] + CO(2) + holo-[acyl-carrier protein] ⇌ a Δ4-hexadecenoyl-[acp] + a malonyl-[acp]  (intracellular)

259. MNXR37880_i, EC 2.3.1.41
   CO(2) + a 3-oxo-hexanoyl-[acp] + holo-[acyl-carrier protein] ⇌ a butyryl-[acp] + a malonyl-[acp]  (intracellular)
   Genes: MetaCyc_GJJ8_110_MONOMER or MetaCyc_GJJ8_2496_MONOMER or MetaCyc_GJJ8_2855_MONOMER

260. MNXR23948_i, EC 1.3.1.9
   H(+) + NADH(2-) + a crotonyl-[acp] ⇌ a butyryl-[acp] + NAD(+)  (intracellular)

261. MNXR23862_i, EC 1.3.1.39
   H(+) + NADPH + a crotonyl-[acp] ⇌ NADP(+) + a butyryl-[acp]  (intracellular)
   Genes: MetaCyc_GJJ8_400_MONOMER

262. MNXR63792_i, EC 2.3.1.41
   H(+) + a butyryl-[acp] + malonyl-CoA ⇌ CoA + CO(2) + a 3-oxo-hexanoyl-[acp]  (intracellular)
   Genes: MetaCyc_GJJ8_110_MONOMER or MetaCyc_GJJ8_2496_MONOMER or MetaCyc_GJJ8_2855_MONOMER

263. MNXR23864_i, EC 1.1.1.100
   H(+) + NADPH + a 3-oxo-hexanoyl-[acp] ⇌ an (R)-3-hydroxyhexanoyl-[acp] + NADP(+)  (intracellular)

264. MNXR23865_i, EC 4.2.1.59
   H2O + a trans hex-2-enoyl-[acp] ⇌ an (R)-3-hydroxyhexanoyl-[acp]  (intracellular)

265. MNXR64040_i, EC 1.1.1.100
   H(+) + a cis,cis-delta7,19-3-oxo-C38:2-[acp] + NADPH ⇌ a cis,cis-delta7,19-3-hydroxyC38:2-[acp] + NADP(+)  (intracellular)
   Genes: MetaCyc_GJJ8_2497_MONOMER or MetaCyc_GJJ8_2853_MONOMER

266. MNXR21510_i, EC 1.1.1.100
   H(+) + a 3-oxo-pimelyl-[acp] methyl ester + NADPH ⇌ a 3R-hydroxypimelyl-[acp] methyl ester + NADP(+)  (intracellular)
   Genes: MetaCyc_GJJ8_2497_MONOMER or MetaCyc_GJJ8_2853_MONOMER

267. MNXR21511_i, EC 4.2.1.59
   a 3R-hydroxypimelyl-[acp] methyl ester ⇌ an enoylpimelyl-[acp] methyl ester + H2O  (intracellular)

268. N,N-dimethylaniline,NADPH:oxygen oxidoreductase(N-oxide-forming), EC 1.14.13.8
   H2O + N,N-dimethylaniline N-oxide + NADP(+) ⇌ H(+) + dioxygen + N,N-dimethylaniline + NADPH  (intracellular)
   Genes: MetaCyc_GJJ8_1496_MONOMER

269. RXN-13836
   a 7-hydroxy-long-chain acyl-[acp]: + a reduced flavodoxin + dioxygen ⇌ a 7,8-dihydroxy-long-chain acyl-[acp]: + an oxidized flavodoxin + H2O  (intracellular)

270. MNXR24365_i
   H2O + dATP + an oxidized flavodoxin ⇌ ATP + a reduced flavodoxin  (intracellular)

271. MNXR24366_i
   H2O + dGTP(3-) + an oxidized flavodoxin ⇌ a reduced flavodoxin + GTP  (intracellular)

272. MNXR24363_i
   H2O + dCTP(3-) + an oxidized flavodoxin ⇌ a reduced flavodoxin + CTP(3-)  (intracellular)

273. MNXR24364_i
   H2O + an oxidized flavodoxin + dUTP(3-) ⇌ UTP (3-) + a reduced flavodoxin  (intracellular)

274. MNXR14429_i, EC 3.1.3.2, 3.6.1.29, 3.6.1.5
   H(+) + 2 H(+) + UMP(2-) + 2 phosphate ⇌ UTP (3-) + 2 H2O  (intracellular)

275. MNXR63932_i, EC 2.7.7.41
   H(+) + a 1,2-diacylglycerol-3-phosphate + CTP(3-) ⇌ diphosphate(3-) + a CDP-2,3,4-saturated-diacylglycerol  (intracellular)
   Genes: MetaCyc_GJJ8_981_MONOMER or MetaCyc_GJJ8_1213_MONOMER

276. MNXR22341_i, EC 6.2.1.3
   diphosphate(3-) + AMP + 3-[(3aS,4S,7aS)-7a-methyl-1,5-dioxo-octahydro-1H-inden-4-yl]propanoyl-CoA ⇌ CoA + ATP + 9,17-dioxo-1,2,3,4,10,19-hexanorandrostan-5-oate  (intracellular)

277. MNXR21397_i, EC 6.3.1.-
   H(+) + diphosphate(3-) + N-acetylmuramoyl-L-alanyl-D-isoglutaminyl-N-(β-D-asparaginyl)-L-lysyl-D-alanyl-D-alanine-diphosphoundecaprenyl-N-acetylglucosamine + AMP ⇌ N-acetylmuramoyl-L-alanyl-D-isoglutaminyl-N-(β-D-asparatyl)-L-lysyl-D-alanyl-D-alanine-diphosphoundecaprenyl-N-acetylglucosamine + NH4(+) + ATP  (intracellular)
   Genes: MetaCyc_GJJ8_2110_MONOMER or MetaCyc_GJJ8_2432_MONOMER

278. Monocarboxylic acid amide amidohydrolase, EC 3.5.1.4
   H2O + monocarboxylic acid amide ⇌ H(+) + NH4(+) + fatty acid anion  (intracellular)
   Genes: MetaCyc_GJJ8_1087_MONOMER or MetaCyc_GJJ8_2249_MONOMER

279. 1,2-Diacyl-sn-glycerol acylhydrolase, EC 3.1.1.-, 3.1.1.3
   H2O + 1,2-diacyl-sn-glycerol ⇌ H(+) + 2-acylglycerol + fatty acid anion  (intracellular)

280. MNXR63184_i
   2-acylglycerol ⇌ a monoacylglycerol  (intracellular)

281. N-Acyl-D-amino acid amidohydrolase, EC 3.5.1.81
   H2O + a N-acyl-D-amino acid ⇌ fatty acid anion + a D-amino acid  (intracellular)
   Genes: MetaCyc_GJJ8_1389_MONOMER

282. MNXR63417_i, EC 3.1.2.14
   H2O + acyl-[acyl-carrier protein] ⇌ fatty acid anion + holo-[acyl-carrier protein]  (intracellular)
   Genes: MetaCyc_GJJ8_2073_MONOMER

283. aldehyde:NADP+ oxidoreductase, EC 1.2.1.4, 1.2.1.5
   H2O + aldehyde + NADP(+) ⇌ 2 H(+) + NADPH + fatty acid anion  (intracellular)
   Genes: MetaCyc_GJJ8_509_MONOMER or MetaCyc_GJJ8_839_MONOMER or MetaCyc_GJJ8_1333_MONOMER or MetaCyc_GJJ8_2046_MONOMER